One subsystem of SRR9206047.asm1 (Gibbons-Lab/2021_microbiome_course_data), a genome-scale metabolic model of an organism or community that the file does not name: 6 reactions and 4 genes.
The model file names no subsystems; reactions are grouped by the subsystem or pathway that their identifiers have in BiGG, VMH, KEGG or MetaCyc, so a group may be only a fragment of its pathway.

reaction | equation | compartment | EC | gene rule | PMID
DACL | 4-aminobenzoate-glutamate + H2O + H+ <-> 4-Aminobenzoate + D-Glutamate | cytosol | - | - | -
Dihydropteroate synthase | 2 Amino 4 hydroxy 6 hydroxymethyl 7 8 dihydropteridine + 4-Aminobenzoate -> Dihydropteroate + H2O | cytosol | - | k141_126_143 | -
Dihydrofolate:NAD+ oxidoreductase | Folate + H+ + NADH -> 7,8-Dihydrofolate + NAD+ | cytosol | 1.5.1.3 | k141_176_214 | -
Dihydroneopterin aldolase | Dihydroneopterin -> 2 Amino 4 hydroxy 6 hydroxymethyl 7 8 dihydropteridine + Glycolaldehyde | cytosol | - | k141_43_42 or k141_85_208 | -
5,6,7,8-Tetrahydrofolate:NAD+ oxidoreductase | Folate + 2 H+ + 2 NADH -> 2 NAD+ + 5,6,7,8-Tetrahydrofolate | cytosol | 1.5.1.3 | k141_176_214 | -
5,6,7,8-Tetrahydrofolate:NADP+ oxidoreductase | Folate + 2 H+ + 2 NADPH -> 2 NADP+ + 5,6,7,8-Tetrahydrofolate | cytosol | 1.5.1.3 | k141_176_214 | -

Genes: k141_176_214, k141_43_42, k141_85_208, k141_126_143

Subsystem: Folate biosynthesis